AGORA2 Bifidobacterium breve CECT 7263: Pentose and glucuronate interconversions
Organism: Bifidobacterium breve CECT 7263
13 reactions and 19 genes.

1. 2-dehydro-D-gluconate:NADP+ 2-oxidoreductase
   2-Dehydro-D-gluconate + NADP+ ⇌ 2,5-diketo-D-gluconate + H+ + NADPH  (cytosol)
   Genes: WP_003831697.1

2. D-Arabinonate hydro-lyase
   D-Arabinonate ⇌ 2-Dehydro-3-deoxy-D-xylonate + H2O  (cytosol)
   Genes: WP_003833438.1

3. L-arabinitol:NADP oxidoreductase, EC 1.1.1.21
   L-arabinitol + NADP+ ⇌ L-arabinose + H+ + NADPH  (cytosol)
   Genes: CECT7263_RS02505 or CECT7263_RS04655 or CECT7263_RS00250

4. D ribose aldose ketose isomerase
   D-ribose ⇌ D-ribulose  (cytosol)
   Genes: CECT7263_RS00550

5. GDP-L-galactose phosphorylase
   phosphate + GDP-L-galactose ⇌ D-galactopyranose 1-phosphate + GDP + H+  (cytosol)
   Genes: WP_003833064.1

6. L-Galactono-1,4-lactone:oxygen 3-oxidoreductase
   L-Galactono-1,4-lactone + O2 ⇌ L-ascorbate + Hydrogen peroxide + H+  (cytosol)
   Genes: CECT7263_RS07720

7. D-Galactono-1,4-lactone hydroxyacylhydrolase
   gamma-D-Galactonolactone + H2O ⇌ D-Galactonate + H+  (cytosol)
   Genes: WP_003828872.1

8. lacaldehyde reductase (R-propane-1,2-diol forming), EC 1.1.1.77
   H+ + (R)-lactaldehyde + NADH ⇌ (R)-propane-1,2-diol + NAD+  (cytosol)
   Genes: CECT7263_RS02410 or WP_014484170.1

9. L-ribulose-5-phosphate 3-epimerase, EC 5.1.3.22, 5.-.-.-
   L-Ribulose 5-phosphate ⇌ L-Xylulose 5-phosphate  (cytosol)
   Genes: 1036735.3.1523_38.peg or 1036735.3.684_38.peg

10. L-ribulose-phosphate 4-epimerase, EC 5.1.3.4
   L-Ribulose 5-phosphate ⇌ D-xylulose 5-phosphate(2-)  (cytosol)
   Genes: CECT7263_RS02860 or CECT7263_RS06005

11. Rhamnulose-1-phosphate aldolase (xylulose-1-phosphate), EC 4.1.2.19
   L-Xylulose 1-phosphate → Dihydroxyacetone phosphate + glycolaldehyde  (cytosol)
   Genes: CECT7263_RS05225

12. UDP galactose:undecaprenyl-phosphate galactose phosphotransferase
   Undecaprenyl phosphate + UDP-D-galactose(2-) ⇌ alpha-D-Galactosyl-diphosphoundecaprenol + UMP  (cytosol)
   Genes: CECT7263_RS06480

13. xylose isomerase, EC 5.3.1.5
   aldehydo-D-xylose ⇌ D-xylulose  (cytosol)
   Genes: CECT7263_RS06365 or WP_003831714.1